CoA synthesis in Enterococcus faecium H17575
Subsystem of AGORA2 Enterococcus faecium H17575, a genome-scale metabolic model of Enterococcus faecium H17575, version 2.01. It holds 9 reactions and 10 genes.

reaction | equation | compartment | EC | gene rule | PMID
acyl-carrier protein synthase | apoprotein + CoA -> acyl carrier protein + H+ + adenosine 3,5-bismonophosphate(4-) | cytosol | 2.7.8.7 | SIA_RS04140 | -
2-dehydropantoate 2-reductase | 2-Dehydropantoate + H+ + NADPH -> NADP+ + (R)-Pantoate | cytosol | 1.1.1.169 | 1157446.3.2241.peg or 1157446.3.2500.peg | -
Pantothenate Kinase | ATP + (R)-Pantothenate -> D-4-Phosphopantothenate + ADP + H+ | cytosol | 2.7.1.33 | 1157446.3.44_7.peg | -
Phosphopantothenate-Cysteine Ligase | D-4-Phosphopantothenate + ATP + L-cysteine -> N-((R)-4-Phosphopantothenoyl)-L-cysteine + AMP + H+ + Diphosphate | cytosol | 6.3.2.-, 6.3.2.5 | SIA_RS13530 or SIA_RS13535 | -
Phosphopantothenoylcysteine Decarboxylase | N-((R)-4-Phosphopantothenoyl)-L-cysteine + H+ -> CO2 + Pantetheine 4-phosphate | cytosol | 4.1.1.36 | 1157446.3.2200.peg | -
Phosphopantetheine Adenylyltransferase (Ec 2.7.7.3) | ATP + H+ + Pantetheine 4-phosphate -> Dephospho-CoA + Diphosphate | cytosol | - | 1157446.3.1461_15.peg | -
Dephospho Coenzyme A Kinase | ATP + Dephospho-CoA -> ADP + CoA + H+ | cytosol | 2.7.1.24 | 1157446.3.1129_12.peg | -
ATP:Pantothenate 4-Phosphotransferase | ATP + pantetheine <-> ADP + H+ + Pantetheine 4-phosphate | cytosol | 2.7.1.33 | 1157446.3.44_7.peg | -
(R)-4-Phosphopantothenate:L-Cysteine Ligase Ec:6.3.2.5 | D-4-Phosphopantothenate + CTP + L-cysteine -> N-((R)-4-Phosphopantothenoyl)-L-cysteine + CMP + H+ + Diphosphate | cytosol | 6.3.2.5 | 1157446.3.2199.peg | -

Genes: SIA_RS04140, 1157446.3.1129_12.peg, 1157446.3.2241.peg, 1157446.3.2500.peg, 1157446.3.44_7.peg, 1157446.3.2200.peg, SIA_RS13530, SIA_RS13535, 1157446.3.1461_15.peg, 1157446.3.2199.peg